# Pyruvate metabolism - Brucella canis RM6/66
KEGG pathway bcar00620
Organism: Brucella canis RM6/66 (Prokaryotes > Bacteria > Alphaproteobacteria > Brucella)
The steps and any description are KEGG's general ones. This genome's genes are matched to them by orthology.
Class: Metabolism > Carbohydrate metabolism

[Pyruvate oxidation, pyruvate => acetyl-CoA (module M00307, complete in this genome)]
1. Pyruvate + Thiamin diphosphate => 2-(alpha-Hydroxyethyl)thiamine diphosphate. Pyruvate + Thiamin diphosphate <=> 2-(alpha-Hydroxyethyl)thiamine diphosphate + CO2 (R00014, EC 1.2.4.1). Catalysed by pyruvate dehydrogenase E1 component subunit alpha: pdhA (DK60_1181); pyruvate dehydrogenase E1 component subunit beta: DK60_1180.
2. 2-(alpha-Hydroxyethyl)thiamine diphosphate + Enzyme N6-(lipoyl)lysine <=> [Dihydrolipoyllysine-residue acetyltransferase] S-acetyldihydrolipoyllysine + Thiamin diphosphate (R03270, EC 1.2.4.1). Catalysed by pyruvate dehydrogenase E1 component subunit alpha: pdhA; pyruvate dehydrogenase E1 component subunit beta: DK60_1180.
3. [Dihydrolipoyllysine-residue acetyltransferase] S-acetyldihydrolipoyllysine <=> Acetyl-CoA + Enzyme N6-(dihydrolipoyl)lysine. Acetyl-CoA + Enzyme N6-(dihydrolipoyl)lysine <=> CoA + [Dihydrolipoyllysine-residue acetyltransferase] S-acetyldihydrolipoyllysine (R02569, EC 2.3.1.12). Catalysed by pyruvate dehydrogenase E2 component (dihydrolipoyllysine-residue acetyltransferase): DK60_1179, DK60_2924.
- Alternative to steps 1-3: Pyruvate => Acetyl-CoA. Pyruvate + CoA + NAD+ <=> Acetyl-CoA + CO2 + NADH + H+ (R00209, EC 1.2.1.104). Catalysed by pyruvate dehydrogenase E1 component subunit alpha: pdhA; pyruvate dehydrogenase E1 component subunit beta: DK60_1180; dihydrolipoyl dehydrogenase: lpdA (DK60_1904), lpdA (DK60_1178), lpdA (DK60_2242); pyruvate dehydrogenase E2 component (dihydrolipoyllysine-residue acetyltransferase): DK60_1179, DK60_2924.
4. Enzyme N6-(dihydrolipoyl)lysine <=> Enzyme N6-(lipoyl)lysine. Enzyme N6-(dihydrolipoyl)lysine + NAD+ <=> Enzyme N6-(lipoyl)lysine + NADH + H+ (R07618, EC 1.8.1.4). Catalysed by dihydrolipoyl dehydrogenase: lpdA.

[CAM (Crassulacean acid metabolism), light (module M00169, complete in this genome)]
1. (S)-Malate <=> Pyruvate + CO2. (S)-Malate + NADP+ <=> Pyruvate + CO2 + NADPH + H+ (R00216, EC 1.1.1.40). Catalysed by malate dehydrogenase (oxaloacetate-decarboxylating)(NADP+): DK60_250, DK60_251, dme (DK60_1070).
2. Pyruvate <=> Phosphoenolpyruvate. ATP + Pyruvate + Orthophosphate <=> AMP + Phosphoenolpyruvate + Diphosphate (R00206, EC 2.7.9.1). Catalysed by pyruvate, orthophosphate dikinase: ppdK (DK60_583).

[Further reactions]
- Acetyl phosphate <=> Acetate. ATP + Acetate <=> ADP + Acetyl phosphate (R00315, EC 2.7.2.1). Catalysed by acetate kinase: ackA (DK60_2111).
- Oxaloacetate <=> (S)-Malate. (S)-Malate + NAD+ <=> Oxaloacetate + NADH + H+ (R00342, EC 1.1.1.37). Catalysed by malate dehydrogenase: mdh (DK60_1912).
- Phosphoenolpyruvate => Pyruvate. ATP + Pyruvate <=> ADP + Phosphoenolpyruvate (R00200, EC 2.7.1.40). Catalysed by pyruvate kinase: pyk (DK60_1750).
- Acetate <=> Acetyl adenylate. ATP + Acetate <=> Diphosphate + Acetyl adenylate (R00316, EC 6.2.1.1). Catalysed by acetyl-CoA synthetase: DK60_2177, acs (DK60_1802).
- Acetyl adenylate <=> Acetyl-CoA. Acetyl adenylate + CoA <=> AMP + Acetyl-CoA (R00236, EC 6.2.1.1). Catalysed by acetyl-CoA synthetase: DK60_2177, acs.
- Acetyl-CoA => Acetoacetyl-CoA. 2 Acetyl-CoA <=> CoA + Acetoacetyl-CoA (R00238, EC 2.3.1.9). Catalysed by acetyl-CoA C-acetyltransferase: DK60_2175, DK60_2489, phbA (DK60_1767).
- Acetyl-CoA => (S)-Malate. (S)-Malate + CoA <=> Acetyl-CoA + H2O + Glyoxylate (R00472, EC 2.3.3.9). Catalysed by malate synthase: glcB (DK60_1660).
- Pyruvate => Oxaloacetate. ATP + Pyruvate + HCO3- <=> ADP + Orthophosphate + Oxaloacetate (R00344, EC 6.4.1.1). Catalysed by pyruvate carboxylase: pyc (DK60_1775).
- Acetate <=> Acetyl-CoA. Succinyl-CoA + Acetate <=> Acetyl-CoA + Succinate (R10343, EC 2.8.3.18). Catalysed by succinyl-CoA:acetate CoA-transferase: DK60_1110.
- Acetyl-CoA => Malonyl-CoA. ATP + Acetyl-CoA + HCO3- <=> ADP + Orthophosphate + Malonyl-CoA (R00742, EC 6.4.1.2). Catalysed by acetyl-CoA carboxylase, biotin carboxylase subunit: accC (DK60_963); acetyl-CoA carboxylase carboxyl transferase subunit alpha: accA (DK60_2006); acetyl-CoA carboxylase carboxyl transferase subunit beta: accD (DK60_38); acetyl-CoA carboxylase biotin carboxyl carrier protein: accB (DK60_964).
- Acetyl-CoA <=> Acetate. Acetyl-CoA + Propanoate <=> Acetate + Propanoyl-CoA (R00928, EC 2.8.3.1). Catalysed by propionate CoA-transferase: DK60_2023.
- Acetyl-CoA => alpha-Isopropylmalate. alpha-Isopropylmalate + CoA <=> Acetyl-CoA + 3-Methyl-2-oxobutanoic acid + H2O (R01213, EC 2.3.3.13). Catalysed by 2-isopropylmalate synthase: DK60_749, leuA (DK60_1582).
- (R)-Lactate => Pyruvate. (R)-Lactate + 2 Ferricytochrome c <=> Pyruvate + 2 Ferrocytochrome c + 2 H+ (R00197, EC 1.1.2.4). Catalysed by D-lactate dehydrogenase (cytochrome): DK60_1441.
- Oxaloacetate <=> Phosphoenolpyruvate. ATP + Oxaloacetate <=> ADP + Phosphoenolpyruvate + CO2 (R00341, EC 4.1.1.49). Catalysed by phosphoenolpyruvate carboxykinase (ATP): pckA (DK60_24).
- Phosphoenolpyruvate => Pyruvate. Nucleoside triphosphate + Pyruvate <=> NDP + Phosphoenolpyruvate (R02320, EC 2.7.1.40). Catalysed by pyruvate kinase: pyk.
- (S)-Malate <=> Fumarate. (S)-Malate <=> Fumarate + H2O (R01082, EC 4.2.1.2). Catalysed by fumarate hydratase, class I: DK60_1013; fumarate hydratase, class II: fumC (DK60_3067).
- (S)-Lactate => Pyruvate. (S)-Lactate + 2 Ferricytochrome c <=> Pyruvate + 2 Ferrocytochrome c + 2 H+ (R00196, EC 1.1.2.3). Catalysed by L-lactate dehydrogenase (cytochrome): DK60_2610.
- Acetaldehyde <=> Acetate. Acetaldehyde + NAD+ + H2O <=> Acetate + NADH + H+ (R00710, EC 1.2.1.3). Catalysed by aldehyde dehydrogenase (NAD+): aldA (DK60_2376), DK60_2702.
- Acetaldehyde <=> Acetate. Acetaldehyde + NADP+ + H2O <=> Acetate + NADPH + H+ (R00711, EC 1.2.1.-). Catalysed by aldehyde dehydrogenase: acoD (DK60_303).
- Ethanol <=> Acetaldehyde. Ethanol + NAD+ <=> Acetaldehyde + NADH + H+ (R00754, EC 1.1.1.1). Catalysed by alcohol dehydrogenase: DK60_2432, DK60_911; S-(hydroxymethyl)glutathione dehydrogenase / alcohol dehydrogenase: DK60_235; alcohol dehydrogenase, propanol-preferring: DK60_304, DK60_1113.
- (R)-S-Lactoylglutathione => (R)-Lactate. (R)-S-Lactoylglutathione + H2O <=> Glutathione + (R)-Lactate (R01736, EC 3.1.2.6). Catalysed by hydroxyacylglutathione hydrolase: gloB (DK60_1919), DK60_1536.
- (R)-Lactaldehyde <=> Methylglyoxal. (R)-Lactaldehyde + NAD+ <=> Methylglyoxal + NADH + H+ (R02527, EC 1.1.1.79). Catalysed by glyoxylate/hydroxypyruvate reductase: DK60_118.
- (R)-S-Lactoylglutathione <=> Methylglyoxal. (R)-S-Lactoylglutathione <=> Glutathione + Methylglyoxal (R02530, EC 4.4.1.5). Catalysed by lactoylglutathione lyase: DK60_164, gloA (DK60_1308).

[Modules complete in this genome]
- Pyruvate oxidation, pyruvate => acetyl-CoA (M00307)
- CAM (Crassulacean acid metabolism), light (M00169)
